Pathway: Cysteine and methionine metabolism - Listeria monocytogenes J1-220 (serotype 4b)
KEGG pathway lmoz00270
Organism: Listeria monocytogenes J1-220 (serotype 4b) (Prokaryotes > Bacteria > Bacilli > Listeria)
Derived from the reference map by orthology, which does not show that the pathway is active here.
Only part of this genome's gene assignments is listed here.
Class: Metabolism > Amino acid metabolism

## Methionine biosynthesis, aspartate => homoserine => methionine (module M00017, complete in this genome)
Step 1: L-Aspartate => 4-Phospho-L-aspartate. ATP + L-Aspartate <=> ADP + 4-Phospho-L-aspartate (R00480, EC 2.7.2.4). Catalysed by aspartate kinase: dapG (LM1816_06050), LM1816_08628, LM1816_17025.
Step 2: 4-Phospho-L-aspartate => L-Aspartate 4-semialdehyde. L-Aspartate 4-semialdehyde + Orthophosphate + NADP+ <=> 4-Phospho-L-aspartate + NADPH + H+ (R02291, EC 1.2.1.11). Catalysed by aspartate-semialdehyde dehydrogenase: LM1816_06055.
Step 3: L-Aspartate 4-semialdehyde <=> L-Homoserine. L-Homoserine + NAD+ <=> L-Aspartate 4-semialdehyde + NADH + H+ (R01773, EC 1.1.1.3). Catalysed by homoserine dehydrogenase: LM1816_15882. Alternatively: L-Homoserine + NADP+ <=> L-Aspartate 4-semialdehyde + NADPH + H+ (R01775, EC 1.1.1.3). Catalysed by homoserine dehydrogenase: LM1816_15882.
Step 4: L-Homoserine <=> O-Succinyl-L-homoserine. Succinyl-CoA + L-Homoserine <=> CoA + O-Succinyl-L-homoserine (R01777, EC 2.3.1.46). Catalysed by homoserine O-acetyltransferase/O-succinyltransferase: metX (LM1816_10032).
Step 5: O-Succinyl-L-homoserine => L-Cystathionine. O-Succinyl-L-homoserine + L-Cysteine <=> L-Cystathionine + Succinate (R03260, EC 2.5.1.48). Catalysed by cystathionine gamma-synthase: LM1816_09797.
Step 6: From the product of step 3: L-Homoserine => O-Phospho-L-homoserine. ATP + L-Homoserine <=> ADP + O-Phospho-L-homoserine (R01771, EC 2.7.1.39). Catalysed by homoserine kinase: LM1816_15872.
Step 7: O-Phospho-L-homoserine => L-Cystathionine. Reaction R13363.
Step 8: L-Cystathionine => L-Homocysteine. L-Cystathionine + H2O <=> L-Homocysteine + Ammonia + Pyruvate (R01286, EC 4.4.1.13). Catalysed by cysteine-S-conjugate beta-lyase: metC (LM1816_09792); cysteine-S-conjugate beta-lyase: LM1816_05678.
Step 9: L-Homocysteine => L-Methionine. 5-Methyltetrahydrofolate + L-Homocysteine <=> Tetrahydrofolate + L-Methionine (R00946, EC 2.1.1.13). Catalysed by methionine synthase / methylenetetrahydrofolate reductase (NADH): LM1816_09787. Alternatively: 5-Methyltetrahydropteroyltri-L-glutamate + L-Homocysteine <=> Tetrahydropteroyltri-L-glutamate + L-Methionine (R04405, EC 2.1.1.14). Catalysed by 5-methyltetrahydropteroyltriglutamate--homocysteine methyltransferase: metE (LM1816_09802).

## Cysteine biosynthesis, serine => cysteine (module M00021, complete in this genome)
Step 1: L-Serine <=> O-Acetyl-L-serine. L-Serine + Acetyl-CoA <=> O-Acetyl-L-serine + CoA (R00586, EC 2.3.1.30). Catalysed by serine O-acetyltransferase: cysE (LM1816_08870).
Step 2: O-Acetyl-L-serine + Hydrogen sulfide => L-Cysteine. O-Acetyl-L-serine + Hydrogen sulfide <=> L-Cysteine + Acetate (R00897, EC 2.5.1.47). Catalysed by cysteine synthase: cysK (LM1816_04893).

## Cysteine biosynthesis, methionine => cysteine (module M00609, partly present)
Step 1: L-Methionine => S-Adenosyl-L-methionine. Orthophosphate + Diphosphate + S-Adenosyl-L-methionine <=> ATP + L-Methionine + H2O (R00177, EC 2.5.1.6). Catalysed by S-adenosylmethionine synthetase: LM1816_09717.
Step 2: S-Adenosyl-L-methionine => S-Adenosyl-L-homocysteine. Reaction R10404.
Step 3: S-Adenosyl-L-homocysteine => S-Ribosyl-L-homocysteine. S-Adenosyl-L-homocysteine + H2O <=> S-Ribosyl-L-homocysteine + Adenine (R00194, EC 3.2.2.9). Catalysed by adenosylhomocysteine nucleosidase: LM1816_06375.
Step 4: S-Ribosyl-L-homocysteine => L-Homocysteine. S-Ribosyl-L-homocysteine <=> (S)-4,5-Dihydroxypentane-2,3-dione + L-Homocysteine (R01291, EC 4.4.1.21). Catalysed by S-ribosylhomocysteine lyase: LM1816_15102.
Step 5: L-Homocysteine => L-Cystathionine. Reaction R10305.
Step 6: L-Cystathionine <=> L-Cysteine. Reaction R01001.

## Further reactions
  5'-Methylthioadenosine => 5-Methylthio-D-ribose. 5'-Methylthioadenosine + H2O <=> Adenine + 5-Methylthio-D-ribose (R01401, EC 3.2.2.9). Catalysed by adenosylhomocysteine nucleosidase: LM1816_06375.
  4-Methylthio-2-oxobutanoic acid <=> L-Methionine. L-Glutamine + 4-Methylthio-2-oxobutanoic acid <=> 2-Oxoglutaramate + L-Methionine (R12507, EC 2.6.1.117). Catalysed by L-glutamine---4-(methylsulfanyl)-2-oxobutanoate aminotransferase: LM1816_09175.
  S-Adenosyl-L-methionine => S-Adenosyl-L-homocysteine. S-Adenosyl-L-methionine + DNA cytosine <=> S-Adenosyl-L-homocysteine + 5-Methylcytosine in DNA (R04858, EC 2.1.1.37). Catalysed by DNA (cytosine-5)-methyltransferase 1: dcm (LM1816_18150), dcm (LM1816_18715), dcm (LM1816_19945).
  Methanethiol => L-Methionine. O-Acetyl-L-homoserine + Methanethiol <=> L-Methionine + Acetate (R00651, EC 2.5.1.49). Catalysed by O-acetylhomoserine (thiol)-lyase: LM1816_10037.
  L-Homoserine => O-Acetyl-L-homoserine. Acetyl-CoA + L-Homoserine <=> CoA + O-Acetyl-L-homoserine (R01776, EC 2.3.1.31). Catalysed by homoserine O-acetyltransferase/O-succinyltransferase: metX.
  O-Acetyl-L-homoserine => L-Homocysteine. O-Acetyl-L-homoserine + Hydrogen sulfide <=> L-Homocysteine + Acetate (R01287, EC 2.5.1.49). Catalysed by O-acetylhomoserine (thiol)-lyase: LM1816_10037.
  O-Acetyl-L-homoserine => L-Homocysteine. O-Acetyl-L-homoserine + Thiosulfate + Thioredoxin + H+ <=> L-Homocysteine + Sulfite + Thioredoxin disulfide + Acetate (R02026). Catalysed by cystathionine gamma-synthase: LM1816_09797; O-acetylhomoserine (thiol)-lyase: LM1816_10037.
  O-Acetyl-L-homoserine => L-Cystathionine. O-Acetyl-L-homoserine + L-Cysteine <=> L-Cystathionine + Acetate (R03217, EC 2.5.1.48). Catalysed by cystathionine gamma-synthase: LM1816_09797.
  O-Succinyl-L-homoserine => 2-Oxobutanoate. O-Succinyl-L-homoserine + H2O <=> 2-Oxobutanoate + Succinate + Ammonia (R00999, EC 2.5.1.48). Catalysed by cystathionine gamma-synthase: LM1816_09797.
  2-Oxobutanoate <=> (S)-2-Aminobutanoate. (S)-2-Aminobutanoate + 2-Oxoglutarate <=> 2-Oxobutanoate + L-Glutamate (R10991, EC 2.6.1.42). Catalysed by branched-chain amino acid aminotransferase: LM1816_14372.
  (S)-2-Aminobutanoate => gamma-L-Glutamyl-L-2-aminobutyrate. ATP + L-Glutamate + (S)-2-Aminobutanoate <=> ADP + Orthophosphate + gamma-L-Glutamyl-L-2-aminobutyrate (R10993, EC 6.3.2.2). Catalysed by glutamate---cysteine ligase: gshAB (LM1816_02962).
  O-Succinyl-L-homoserine => L-Homocysteine. O-Succinyl-L-homoserine + Hydrogen sulfide <=> L-Homocysteine + Succinate (R01288, EC 2.5.1.48). Catalysed by cystathionine gamma-synthase: LM1816_09797.
  L-Cysteine <=> Pyruvate. L-Cysteine + H2O <=> Hydrogen sulfide + Pyruvate + Ammonia (R00782, EC 4.4.1.13). Catalysed by cysteine-S-conjugate beta-lyase: metC; cysteine-S-conjugate beta-lyase: LM1816_05678.
  3-Sulfino-L-alanine => 3-Sulfinylpyruvate. 3-Sulfino-L-alanine + 2-Oxoglutarate <=> 3-Sulfinylpyruvate + L-Glutamate (R02619, EC 2.6.1.1). Catalysed by aspartate aminotransferase: LM1816_11702.
  Mercaptopyruvate => 3-Mercaptolactate. 3-Mercaptolactate + NAD+ <=> Mercaptopyruvate + NADH + H+ (R03104, EC 1.1.1.27). Catalysed by L-lactate dehydrogenase: LM1816_06590, LM1816_09732, LM1816_16635.
  L-Cysteine <=> Mercaptopyruvate. L-Cysteine + 2-Oxoglutarate <=> Mercaptopyruvate + Glutamate (R00896, EC 2.6.1.1). Catalysed by aspartate aminotransferase: LM1816_11702.
  L-Cysteate <=> 3-Sulfopyruvate. L-Cysteate + 2-Oxoglutarate <=> 3-Sulfopyruvate + L-Glutamate (R02433, EC 2.6.1.1). Catalysed by aspartate aminotransferase: LM1816_11702.
  L-Cystine => Thiocysteine. L-Cystine + H2O <=> Pyruvate + Ammonia + Thiocysteine (R02408, EC 4.4.1.13). Catalysed by cysteine-S-conjugate beta-lyase: metC; cysteine-S-conjugate beta-lyase: LM1816_05678.
  L-Serine => Dehydroalanine. L-Serine <=> Dehydroalanine + H2O (R00590, EC 4.3.1.17). Catalysed by L-serine dehydratase: sdaAB (LM1816_11237), sdaAA (LM1816_17505).
  O-Phospho-L-serine <=> 3-Phosphonooxypyruvate. O-Phospho-L-serine + 2-Oxoglutarate <=> 3-Phosphonooxypyruvate + L-Glutamate (R04173, EC 2.6.1.52). Catalysed by phosphoserine aminotransferase: serC (LM1816_03262).
  3-Phosphonooxypyruvate <=> 3-Phospho-D-glycerate. 3-Phospho-D-glycerate + NAD+ <=> 3-Phosphonooxypyruvate + NADH + H+ (R01513, EC 1.1.1.95). Catalysed by D-3-phosphoglycerate dehydrogenase / 2-oxoglutarate reductase: LM1816_03257.
  O-Phospho-L-serine => L-Cysteine. O-Phospho-L-serine + Hydrogen sulfide <=> L-Cysteine + Orthophosphate (R07274, EC 2.5.1.47). Catalysed by cysteine synthase: cysK.
  L-Methionine S-oxide => L-Methionine. L-Methionine + Thioredoxin disulfide + H2O <=> L-Methionine S-oxide + Thioredoxin (R02025, EC 1.8.4.14). Catalysed by L-methionine (R)-S-oxide reductase: LM1816_09327.

## Modules complete in this genome
  Cysteine biosynthesis, serine => cysteine (M00021)
  Methionine biosynthesis, aspartate => homoserine => methionine (M00017)
